548479.6 (emmamglass/ProbioticsAndWomensHealth): Terpenoid backbone biosynthesis
Organism: Mobiluncus curtisii ATCC 43063
15 reactions and 10 genes.
The model file names no subsystems; reactions are grouped by the subsystem or pathway that their identifiers have in BiGG, VMH, KEGG or MetaCyc, so a group may be only a fragment of its pathway.
Gene identifiers with a prefix, such as mcu:HMPREF0573_10846, appear to be sequence matches in KEGG and can belong to other species.

- 2-C-methyl-D-erythritol2-4-cyclodiphosphate + CMP -> 2-phospho-4--cytidine5-diphospho-2-C-methyl-D-erythritol in the cytosol. 2-C-methyl-D-erythritol 2,4-cyclodiphosphate synthase (EC 4.6.1.12), encoded by mcu:HMPREF0573_10846.
- 4--cytidine5-diphospho-2-C-methyl-D-erythritol + ATP <-> ADP + H+ + 2-phospho-4--cytidine5-diphospho-2-C-methyl-D-erythritol in the cytosol. Cdp-Me Kinase (EC 2.7.1.148), encoded by mcu:HMPREF0573_10462.
- 2-C-methyl-D-erythritol4-phosphate + NADP <-> 1-deoxy-D-xylulose5-phosphate + NADPH + H+ in the cytosol. 1-Deoxy-D-xylulose-5-phosphate isomeroreductase (EC 1.1.1.267), encoded by mcu:HMPREF0573_11344.
- 2 H+ + 2-C-methyl-D-erythritol2-4-cyclodiphosphate + 2 Reducedferredoxin <-> 1-Hydroxy-2-methyl-2-butenyl 4-diphosphate + H2O + 2 Oxidizedferredoxin in the cytosol. (E)-4-hydroxy-3-methylbut-2-en-1-yl-diphosphate:oxidized ferredoxin (EC 1.17.7.1), encoded by mcu:HMPREF0573_10176.
- NADH + H+ + 1-Hydroxy-2-methyl-2-butenyl 4-diphosphate -> H2O + NAD + DMAPP in the cytosol. (E)-4-hydroxy-3-methylbut-2-en-1-yl diphosphate reductase (EC 1.17.1.2), encoded by mtho:MOTHE_c13140 or mcu:HMPREF0573_10790.
- DMAPP + Isopentenyldiphosphate -> PPi + H+ + Geranyldiphosphate in the cytosol. (2E,6E)-farnesyl diphosphate synthetase (EC 2.5.1.1), encoded by mcu:HMPREF0573_11795.
- Isopentenyldiphosphate + Geranyldiphosphate -> (2Z,6E)-Farnesyl diphosphate + PPi + H+ in the cytosol. Z-farnesyl diphosphate synthase (EC 2.5.1.68), encoded by mcu:HMPREF0573_10797.
- Isopentenyldiphosphate + Geranyldiphosphate -> Farnesyldiphosphate + PPi + H+ in the cytosol. (2E,6E)-farnesyl diphosphate synthase (EC 2.5.1.10), encoded by mcu:HMPREF0573_11795.
- Isopentenyldiphosphate + Farnesyldiphosphate -> Geranylgeranyl diphosphate + PPi + H+ in the cytosol. Trans,Trans-Farnesyl-Diphosphate:Isopentenyl-Diphosphate Farnesyltranstransferase (EC 2.5.1.29), encoded by mcu:HMPREF0573_11795.
- 4 Isopentenyldiphosphate + Farnesyldiphosphate -> all-trans-Heptaprenyl diphosphate + 4 PPi + 4 H+ in the cytosol. Heppp Synthase (EC 2.5.1.30), encoded by mcu:HMPREF0573_11006.
- Isopentenyldiphosphate <-> DMAPP in the cytosol. Isopentenyl-diphosphate delta3-delta2-isomerase (EC 5.3.3.2), no gene assigned.
- NADPH + H+ + 1-Hydroxy-2-methyl-2-butenyl 4-diphosphate -> H2O + NADP + Isopentenyldiphosphate in the cytosol. (E)-4-hydroxy-3-methylbut-2-en-1-yl diphosphate reductase (EC 1.17.1.2), encoded by mtho:MOTHE_c13140 or mcu:HMPREF0573_10790.
- trans,trans,cis-Geranylgeranyl diphosphate + 7 Isopentenyldiphosphate -> 7 PPi + 7 H+ + Bactoprenyl diphosphate in the cytosol. Di-Trans,Poly-Cis-Decaprenyl-Diphosphate:Isopentenyl-Diphosphate (EC 2.5.1.31), encoded by mcu:HMPREF0573_11495.
- Isopentenyl phosphate + ATP + H+ <-> ADP + Isopentenyldiphosphate in the cytosol. Isopentenyl Phosphate Kinase (EC 2.7.4.-, 2.7.4.26), no gene assigned.
- 2 NADP + CoA + Mevalonic acid <-> 2 NADPH + 2 H+ + HMG-CoA in the cytosol. (R)-Mevalonate:NADP+ oxidoreductase (CoA acylating) (EC 1.1.1.34), no gene assigned.